The Consensus Genome-Scale Metabolic Model of Yeast (hongzhonglu/digital_cell_course): Transport [c, m]
Organism: Saccharomyces cerevisiae S288C
110 reactions and 25 genes.

1. 3-hexaprenyl-4,5-dihydroxybenzoate transport
   3-hexaprenyl-4,5-dihydroxybenzoic acid [cytoplasm] <=> 3-hexaprenyl-4,5-dihydroxybenzoic acid [mitochondrion]
   Evidence: PMID 11583838
   MetaNetX MNXR94863

2. ADP/ATP transporter
   ADP [cytoplasm] + ATP [mitochondrion] <=> ADP [mitochondrion] + ATP [cytoplasm]
   Genes: PET9 [YBL030C] or AAC3 [YBR085W] or AAC1 [YMR056C]
   Evidence: PMID 22672422, 7003152, 14998997
   KEGG R00124; MetaNetX MNXR96123

3. coenzyme A transport
   CoA [cytoplasm] => CoA [mitochondrion]
   Genes: LEU5 [YHR002W]
   Evidence: PMID 11158296
   MetaNetX MNXR96815

4. CTP transport
   CMP [mitochondrion] + CTP [cytoplasm] + H+ [cytoplasm] => CMP [cytoplasm] + CTP [mitochondrion] + H+ [mitochondrion]
   Genes: RIM2 [YBR192W]
   Evidence: PMID 16844075

5. CTP/CMP antiport
   CMP [mitochondrion] + CTP [cytoplasm] + 2 H+ [cytoplasm] => CMP [cytoplasm] + CTP [mitochondrion] + 2 H+ [mitochondrion]
   Genes: RIM2 [YBR192W]
   Evidence: PMID 16194150
   MetaNetX MNXR96947

6. D-lactate transport
   (R)-lactate [cytoplasm] + H+ [cytoplasm] => (R)-lactate [mitochondrion] + H+ [mitochondrion]
   Evidence: PMID 14871487
   MetaNetX MNXR97838

7. D-lactate/pyruvate antiport
   (R)-lactate [cytoplasm] + pyruvate [mitochondrion] <=> (R)-lactate [mitochondrion] + pyruvate [cytoplasm]
   Evidence: PMID 14871487
   MetaNetX MNXR97839

8. pyruvate transport
   H+ [cytoplasm] + pyruvate [cytoplasm] => H+ [mitochondrion] + pyruvate [mitochondrion]
   Genes: (MPC1 [YGL080W] and MPC3 [YGR243W]) or (MPC1 [YGL080W] and MPC2 [YHR162W])
   Evidence: PMID 22628558
   MetaNetX MNXR103385

9. iron (II) transport
   iron(2+) [cytoplasm] => iron(2+) [mitochondrion]
   Genes: MRS3 [YJL133W] or MRS4 [YKR052C]
   Evidence: PMID 9660806
   MetaNetX MNXR99505

10. isopentenyl diphosphate transport
   isopentenyl diphosphate [cytoplasm] <=> isopentenyl diphosphate [mitochondrion]
   Evidence: PMID 11583838
   MetaNetX MNXR100876

11. L-glutamate transport
   L-glutamate [cytoplasm] => L-glutamate [mitochondrion]
   Genes: AGC1 [YPR021C]
   Evidence: PMID 14622413
   MetaNetX MNXR100301

12. ornithine transport
   H+ [cytoplasm] + ornithine [mitochondrion] => H+ [mitochondrion] + ornithine [cytoplasm]
   Genes: ORT1 [YOR130C]
   Evidence: PMID 10428783
   MetaNetX MNXR102225

13. pentaprenyl diphosphate transport
   pentaprenyl diphosphate [cytoplasm] <=> pentaprenyl diphosphate [mitochondrion]
   Evidence: PMID 11583838
   MetaNetX MNXR102483

14. phosphate transport
   H+ [cytoplasm] + phosphate [cytoplasm] => H+ [mitochondrion] + phosphate [mitochondrion]
   Genes: PIC2 [YER053C] or MIR1 [YJR077C]
   MetaNetX MNXR102872

15. succinate-fumarate transport
   fumarate [mitochondrion] + succinate [cytoplasm] => fumarate [cytoplasm] + succinate [mitochondrion]
   Genes: SFC1 [YJR095W]
   Evidence: PMID 9395087
   MetaNetX MNXR104633

16. UTP transport
   FMN [mitochondrion] + H+ [cytoplasm] + UMP [mitochondrion] + UTP [cytoplasm] => FMN [cytoplasm] + H+ [mitochondrion] + UMP [cytoplasm] + UTP [mitochondrion]
   Genes: RIM2 [YBR192W]
   Evidence: PMID 16844075

17. UTP/UMP antiport
   2 H+ [cytoplasm] + UMP [mitochondrion] + UTP [cytoplasm] => 2 H+ [mitochondrion] + UMP [cytoplasm] + UTP [mitochondrion]
   Genes: RIM2 [YBR192W]
   Evidence: PMID 16194150
   MetaNetX MNXR105175

18. 2-dehydro-3-deoxy-D-arabino-heptonate7-phohsphate transport
   7-phospho-2-dehydro-3-deoxy-D-arabino-heptonic acid [cytoplasm] <=> 7-phospho-2-dehydro-3-deoxy-D-arabino-heptonic acid [mitochondrion]
   MetaNetX MNXR94782

19. 2-dehydropantoate transport
   2-dehydropantoate [cytoplasm] <=> 2-dehydropantoate [mitochondrion]
   MetaNetX MNXR94793

20. 2-isopropylmalate transport
   2-isopropylmalate [cytoplasm] <=> 2-isopropylmalate [mitochondrion]
   Genes: OAC1 [YKL120W]

21. 2-methyl-1-butanol transport
   2-methylbutanol [cytoplasm] <=> 2-methylbutanol [mitochondrion]
   MetaNetX MNXR94810

22. 2-methylbutanal transport
   2-methylbutanal [cytoplasm] <=> 2-methylbutanal [mitochondrion]
   MetaNetX MNXR94809

23. 2-methylpropanal transport
   isobutyraldehyde [cytoplasm] <=> isobutyraldehyde [mitochondrion]
   MetaNetX MNXR94812

24. 2-oxobutanoate transporter
   2-oxobutanoate [cytoplasm] <=> 2-oxobutanoate [mitochondrion]
   Genes: AQR1 [YNL065W] or JEN1 [YKL217W]
   MetaNetX MNXR94814

25. 2-phenylethanol transport
   2-phenylethanol [mitochondrion] <=> 2-phenylethanol [cytoplasm]
   MetaNetX MNXR94828

26. 3-carboxy-4-methyl-2-oxopentanoate transport
   (2S)-2-isopropyl-3-oxosuccinate [cytoplasm] <=> (2S)-2-isopropyl-3-oxosuccinate [mitochondrion]
   MetaNetX MNXR94859

27. 3-methyl-2-oxopentanoate transport
   (S)-3-methyl-2-oxopentanoate [cytoplasm] <=> (S)-3-methyl-2-oxopentanoate [mitochondrion]
   MetaNetX MNXR94926

28. 3-methylbutanal transport
   3-methylbutanal [cytoplasm] <=> 3-methylbutanal [mitochondrion]
   MetaNetX MNXR137944
   Note: MetaNetX ID curated (PR #220)

29. 3-octaprenyl-4-hydroxybenzoate transport
   3-hexaprenyl-4-hydroxybenzoic acid [cytoplasm] <=> 3-hexaprenyl-4-hydroxybenzoic acid [mitochondrion]
   MetaNetX MNXR94966

30. 4-aminobenzoate transport
   4-aminobenzoate [cytoplasm] <=> 4-aminobenzoate [mitochondrion]
   MetaNetX MNXR94995

31. 4-aminobutanal transport
   4-aminobutanal [cytoplasm] <=> 4-aminobutanal [mitochondrion]
   MetaNetX MNXR94992

32. 4-aminobutyrate transport
   gamma-aminobutyrate [cytoplasm] <=> gamma-aminobutyrate [mitochondrion]
   MetaNetX MNXR94993

33. 4-hydroxy-2-oxoglutarate transport
   4-hydroxy-2-oxoglutarate [cytoplasm] <=> 4-hydroxy-2-oxoglutarate [mitochondrion]
   MetaNetX MNXR95001

34. 4-hydroxybenzoate transport
   4-hydroxybenzoate [cytoplasm] <=> 4-hydroxybenzoate [mitochondrion]
   MetaNetX MNXR95013

35. 5-aminolevulinate transport
   5-aminolevulinate [cytoplasm] <=> 5-aminolevulinate [mitochondrion]
   MetaNetX MNXR95062

36. acetaldehyde transport
   acetaldehyde [mitochondrion] <=> acetaldehyde [cytoplasm]
   MetaNetX MNXR95212

37. adenine transport
   adenine [cytoplasm] <=> adenine [mitochondrion]
   MetaNetX MNXR95445

38. arginine transport
   H+ [cytoplasm] + L-arginine [cytoplasm] => H+ [mitochondrion] + L-arginine [mitochondrion]
   Genes: RTC2 [YBR147W]
   Evidence: PMID 9874237
   MetaNetX MNXR95953

39. asparagine transport
   L-asparagine [cytoplasm] => L-asparagine [mitochondrion]
   Genes: GNP1 [YDR508C]
   MetaNetX MNXR96069

40. CO2 transport
   CO2 [cytoplasm] <=> CO2 [mitochondrion]
   MetaNetX MNXR96810

41. D-erythrose 4-phosphate transport
   D-erythrose 4-phosphate [cytoplasm] <=> D-erythrose 4-phosphate [mitochondrion]
   MetaNetX MNXR97843

42. dhnpt transport
   7,8-dihydroneopterin [cytoplasm] <=> 7,8-dihydroneopterin [mitochondrion]

43. dihydrofolate transport
   dihydrofolic acid [cytoplasm] <=> dihydrofolic acid [mitochondrion]
   MetaNetX MNXR97404

44. dihydropteroate transport
   7,8-dihydropteroate [cytoplasm] <=> 7,8-dihydropteroate [mitochondrion]
   MetaNetX MNXR142733
   Note: MetaNetX ID curated (PR #220)

45. dihydroxyacetone phosphate transport
   dihydroxyacetone phosphate [mitochondrion] <=> dihydroxyacetone phosphate [cytoplasm]
   Evidence: PMID 22672422
   MetaNetX MNXR97366

46. ethanol transport, mitochondrial
   ethanol [cytoplasm] <=> ethanol [mitochondrion]
   MetaNetX MNXR97980

47. farnesyl diphosphate transport
   farnesyl diphosphate [cytoplasm] <=> farnesyl diphosphate [mitochondrion]
   MetaNetX MNXR99646

48. formate transport
   formate [mitochondrion] => formate [cytoplasm]
   MetaNetX MNXR99620

49. glycerol-3-phosphate shuttle
   glycerol 3-phosphate [cytoplasm] <=> glycerol 3-phosphate [mitochondrion]
   Evidence: PMID 22672422
   MetaNetX MNXR100308

50. glycine transport
   L-glycine [cytoplasm] <=> L-glycine [mitochondrion]
   Genes: YMC1 [YPR058W]
   MetaNetX MNXR100371

51. glycoaldehyde transport
   glycolaldehyde [cytoplasm] <=> glycolaldehyde [mitochondrion]
   MetaNetX MNXR100061

52. guanine transport
   guanine [cytoplasm] <=> guanine [mitochondrion]
   MetaNetX MNXR100465

53. guanosine transport
   guanosine [cytoplasm] => guanosine [mitochondrion]
   MetaNetX MNXR100433

54. L-histidine transport, mitochondrial
   L-histidine [cytoplasm] => L-histidine [mitochondrion]
   Genes: RTC2 [YBR147W]
   MetaNetX MNXR100649

55. hydroxymethylglutaryl-CoA transport
   3-hydroxy-3-methylglutaryl-CoA [cytoplasm] <=> 3-hydroxy-3-methylglutaryl-CoA [mitochondrion]
   MetaNetX MNXR100661

56. indole-3-acetaldehyde transport
   indol-3-ylacetaldehyde [cytoplasm] <=> indol-3-ylacetaldehyde [mitochondrion]
   MetaNetX MNXR100791

57. indole-3-acetate transport
   indole-3-acetate [cytoplasm] <=> indole-3-acetate [mitochondrion]
   MetaNetX MNXR100833

58. isoamyl alcohol transport
   isoamylol [cytoplasm] <=> isoamylol [mitochondrion]
   MetaNetX MNXR100775

59. isobutyl alcohol transport
   isobutanol [cytoplasm] <=> isobutanol [mitochondrion]
   MetaNetX MNXR100780

60. L-alanine transport
   L-alanine [mitochondrion] => L-alanine [cytoplasm]
   MetaNetX MNXR95706

61. L-erythro-4-hydroxyglutamate transport
   erythro-4-hydroxy-L-glutamic acid [cytoplasm] <=> erythro-4-hydroxy-L-glutamic acid [mitochondrion]
   MetaNetX MNXR97841

62. L-isoleucine transport
   L-isoleucine [mitochondrion] => L-isoleucine [cytoplasm]
   MetaNetX MNXR100824

63. L-proline transport
   L-proline [cytoplasm] <=> L-proline [mitochondrion]
   MetaNetX MNXR103213

64. lysine transport
   L-lysine [cytoplasm] => L-lysine [mitochondrion]
   Genes: RTC2 [YBR147W]
   MetaNetX MNXR101269

65. methionine transport
   L-methionine [mitochondrion] => L-methionine [cytoplasm]
   Genes: GNP1 [YDR508C]
   MetaNetX MNXR101493

66. NH3 transport
   ammonium [cytoplasm] <=> ammonium [mitochondrion]
   MetaNetX MNXR101950

67. O2 transport
   oxygen [cytoplasm] <=> oxygen [mitochondrion]
   MetaNetX MNXR102090

68. panthetheine 4'-phosphate transport
   pantetheine 4'-phosphate [cytoplasm] <=> pantetheine 4'-phosphate [mitochondrion]
   MetaNetX MNXR102344

69. phenylacetaldehyde transport
   phenylacetaldehyde [cytoplasm] <=> phenylacetaldehyde [mitochondrion]
   MetaNetX MNXR102312

70. phenylalanine transport
   L-phenylalanine [cytoplasm] => L-phenylalanine [mitochondrion]
   MetaNetX MNXR102637

71. protoporphyrinogen IX transport
   protoporphyrinogen [cytoplasm] <=> protoporphyrinogen [mitochondrion]
   MetaNetX MNXR103127

72. PRPP transport
   PRPP [cytoplasm] <=> PRPP [mitochondrion]
   MetaNetX MNXR103216

73. pyrophosphate transport
   diphosphate [cytoplasm] <=> diphosphate [mitochondrion]
   MetaNetX MNXR103112

74. quinolinate transport
   quinolinate [cytoplasm] <=> quinolinate [mitochondrion]
   MetaNetX MNXR103401

75. riboflavin transport
   riboflavin [cytoplasm] => riboflavin [mitochondrion]
   MetaNetX MNXR104033

76. S-adenosyl-L-homocysteine transport
   S-adenosyl-L-homocysteine [cytoplasm] <=> S-adenosyl-L-homocysteine [mitochondrion]
   MetaNetX MNXR95626

77. serine transport
   L-serine [cytoplasm] <=> L-serine [mitochondrion]
   Genes: GNP1 [YDR508C]
   MetaNetX MNXR104354

78. threonine transport
   L-threonine [cytoplasm] => L-threonine [mitochondrion]
   Genes: GNP1 [YDR508C]
   MetaNetX MNXR104852

79. tryptophan transport
   L-tryptophan [cytoplasm] => L-tryptophan [mitochondrion]
   MetaNetX MNXR104949

80. tryptophol transport
   tryptophol [cytoplasm] <=> tryptophol [mitochondrion]
   MetaNetX MNXR100834

81. tyrosine transport
   L-tyrosine [cytoplasm] => L-tyrosine [mitochondrion]
   MetaNetX MNXR105002

82. valine transport
   L-valine [cytoplasm] <=> L-valine [mitochondrion]
   MetaNetX MNXR105190

83. water diffusion
   H2O [cytoplasm] <=> H2O [mitochondrion]
   MetaNetX MNXR98641

84. proton leak
   H+ [cytoplasm] => H+ [mitochondrion]
   Evidence: PMID 22672422
   MetaNetX MNXR100765

85. heme a transport
   heme a [mitochondrion] <=> heme a [cytoplasm]

86. N-acetyl-L-glutamate transport
   N-acetyl-L-glutamate [cytoplasm] <=> N-acetyl-L-glutamate [mitochondrion]
   Note: added after the Biolog update (PR #149); N-acetyl-L-glutamate_N Source

87. nicotinate transport
   H+ [cytoplasm] + nicotinate [cytoplasm] <=> H+ [mitochondrion] + nicotinate [mitochondrion]
   MetaNetX MNXR101858
   Note: added after Gapfilling (PR #185); seed:rxn12806; unknown transporter

88. propionyl-CoA transport
   ATP [cytoplasm] + H2O [cytoplasm] + propionyl-CoA [cytoplasm] => ADP [mitochondrion] + H+ [mitochondrion] + phosphate [mitochondrion] + propionyl-CoA [mitochondrion]
   MetaNetX MNXR106312
   Note: added after Gapfilling (PR #185); unknown transporter

89. oleate transport
   oleate [cytoplasm] <=> oleate [mitochondrion]
   MetaNetX MNXR99110
   Note: added after Gapfilling (PR #185); rhea:33655; unknown transporter

90. L-glutamine transport
   L-glutamine [cytoplasm] <=> L-glutamine [mitochondrion]
   MetaNetX MNXR100259
   Note: added after Gapfilling (PR #185); seed:rxn08625; unknown transporter

91. O-acetyl-L-serine transport
   O-acetyl-L-serine [cytoplasm] <=> O-acetyl-L-serine [mitochondrion]
   MetaNetX MNXR95416
   Note: added after Gapfilling (PR #185); rhea:29659;unknown transporter

92. hydrogen sulfide transport
   hydrogen sulfide [cytoplasm] <=> hydrogen sulfide [mitochondrion]
   MetaNetX MNXR100494
   Note: added after Gapfilling (PR #185); seed:rxn08689; unknown transporter

93. L-cysteinylglycine transport
   H+ [cytoplasm] + L-cysteinylglycine [cytoplasm] <=> H+ [mitochondrion] + L-cysteinylglycine [mitochondrion]
   MetaNetX MNXR97002
   Note: added after Gapfilling (PR #185); seed:rxn05529; unknown transporter

94. thiosulfate transport
   thiosulfate [cytoplasm] <=> thiosulfate [mitochondrion]
   MetaNetX MNXR104966
   Note: added after Gapfilling (PR #185); rhea:32807; unknown transporter

95. sulphite transport
   sulphite [cytoplasm] <=> sulphite [mitochondrion]
   MetaNetX MNXR104460
   Note: added after Gapfilling (PR #185); seed:rxn09260; unknown transporter

96. ethyl hexanoate transport, mitochondrial
   ethyl hexanoate [mitochondrion] <=> ethyl hexanoate [cytoplasm]
   Note: added for FA ester pathways (PR #190)

97. ethyl octanoate transport, mitochondrial
   ethyl octanoate [mitochondrion] <=> ethyl octanoate [cytoplasm]
   Note: added for FA ester pathways (PR #190)

98. ethyl butanoate transport, mitochondrial
   ethyl butanoate [mitochondrion] <=> ethyl butanoate [cytoplasm]
   Note: added for FA ester pathways (PR #190)

99. hexyl acetate transport, mitochondrial
   hexyl acetate [mitochondrion] => hexyl acetate [cytoplasm]
   Note: added for FA ester pathways (PR #190)

100. ethyl decanoate transport, mitochondrial
   ethyl decanoate [mitochondrion] => ethyl decanoate [cytoplasm]
   Note: added for FA ester pathways (PR #190)

101. ethyl acetate transport, mitochondrial
   ethyl acetate [mitochondrion] => ethyl acetate [cytoplasm]
   Note: added for FA ester pathways (PR #190)

102. 1-propyl alcohol transport, mitochondrial
   propanol [mitochondrion] <=> propanol [cytoplasm]
   Note: added for FA ester pathways (PR #190)

103. methionol transport, mitochondrial
   methionol [mitochondrion] <=> methionol [cytoplasm]
   Note: added for FA ester pathways (PR #190)

104. tyrosol transport, mitochondrial
   tyrosol [mitochondrion] <=> tyrosol [cytoplasm]
   Note: added for FA ester pathways (PR #190)

105. ethyl propionate transport, mitochondrial
   ethyl propionate [mitochondrion] <=> ethyl propionate [cytoplasm]
   Note: added for FA ester pathways (PR #190)

106. polyphosphate transport, c-m
   H+ [cytoplasm] + polyphosphate [cytoplasm] <=> H+ [mitochondrion] + polyphosphate [mitochondrion]
   Note: Volatile esters and polyphosphate curation (PR #337)

107. 2-oxoadipate and 2-oxoglutarate transport
   2-oxoadipic acid [mitochondrion] + 2-oxoglutarate [cytoplasm] <=> 2-oxoadipic acid [cytoplasm] + 2-oxoglutarate [mitochondrion]
   Genes: ODC2 [YOR222W] or ODC1 [YPL134C]
   Evidence: PMID 16844075, 11013234
   MetaNetX MNXR94819

108. AKG transporter, mitochonrial
   2-oxoglutarate [cytoplasm] + citrate [mitochondrion] <=> 2-oxoglutarate [mitochondrion] + citrate [cytoplasm]
   Genes: YHM2 [YMR241W]
   Evidence: PMID 20371607
   MetaNetX MNXR95654

109. oxoglutarate/malate exchange
   (S)-malate [cytoplasm] + 2-oxoglutarate [mitochondrion] => (S)-malate [mitochondrion] + 2-oxoglutarate [cytoplasm]
   Genes: ODC2 [YOR222W] or ODC1 [YPL134C]
   Evidence: PMID 16844075
   MetaNetX MNXR95659

110. citrate transport
   citrate [cytoplasm] + phosphoenolpyruvate [mitochondrion] <=> citrate [mitochondrion] + phosphoenolpyruvate [cytoplasm]
   Genes: CTP1 [YBR291C]
   MetaNetX MNXR96754

Genes: ODC2, ODC1, PET9, AAC3, AAC1, YHM2, CTP1, LEU5, RIM2, MRS3, MRS4, AGC1, ORT1, PIC2, MIR1, SFC1, OAC1, AQR1, JEN1, RTC2, GNP1, YMC1, MPC1, MPC3, MPC2